One subsystem of phaeogem Ectocarpus sp2 MALE, a genome-scale metabolic model of Ectocarpus: 4 reactions and 19 genes.

reaction | equation | compartment | EC | gene rule | PMID
Adenosine 5'-monophosphate phosphohydrolase | AMP + H2O => adenosine + phosphate | cytosol | - | (Ecto_sp2_M_contig9259_16193_1) or (Ecto_sp2_M_contig11264_981_1) or (Ecto_sp2_M_contig323_8585_1) or (Ecto_sp2_M_contig2121_5885_1) or (Ecto_sp2_M_contig941_16331_1) or (Ecto_sp2_M_contig8303_15294_1) or (Ecto_sp2_M_contig5707_12382_1) or (Ecto_sp2_M_contig2563_7133_1) or (Ecto_sp2_M_contig788_14878_1) or (Ecto_sp2_M_contig307_8262_1) | -
adenosine deaminase | adenosine + H2O + H+ => inosine + ammonium | cytosol | - | (Ecto_sp2_M_contig19_5111_1) or (Ecto_sp2_M_contig1824_4847_1) or (Ecto_sp2_M_contig1048_381_1) or (Ecto_sp2_M_contig473_10989_1) or (Ecto_sp2_M_contig7484_14510_1) or (Ecto_sp2_M_contig6067_12863_1) or (Ecto_sp2_M_contig15685_3704_1) | -
Xanthine:NAD+ oxidoreductase | hypoxanthine + NAD+ + H2O => xanthine + NADH + H+ | cytosol | - | (Ecto_sp2_M_contig374_9471_1) or (Ecto_sp2_M_contig237_6608_1) | -
xanthine:NAD+ oxidoreductase | xanthine + NAD+ + H2O <=> urate + NADH + H+ | cytosol | - | (Ecto_sp2_M_contig374_9471_1) or (Ecto_sp2_M_contig237_6608_1) | -

Subsystem: adenosine nucleotides degradation II